AGORA2 Salmonella enterica subsp enterica serovar Agona str 48 E 08: Arginine and proline metabolism
Organism: Salmonella enterica subsp enterica serovar Agona str 48 E 08
44 reactions and 68 genes.

1. 1-Pyrroline-4-hydroxy-2-carboxylate aminohydrolase (decyclizing) (1P4H2CBXLAH), EC 3.5.4.22
   1-Pyrroline-4-hydroxy-2-carboxylate + H2O + H+ <-> 2,5-Dioxopentanoate + Ammonium  (cytosol)
   Genes: SA48_RS08685

2. 5-deoxyadenosine nuclosidase (5DOAN)
   5-Deoxyadenosine + H2O -> 5-deoxyribose + Adenine  (cytosol)

3. acetylornithine transaminase (ACOTA), EC 2.6.1.11
   N(2)-acetyl-L-ornithine + 2-Oxoglutarate <-> 2-acetamido-5-oxopentanoate + L-glutamate  (cytosol)
   Genes: 1265675.3.3934_7.peg

4. glutamate 5-kinase (GLU5K), EC 2.7.2.11
   ATP + L-glutamate -> ADP + L-Glutamate 5-phosphate  (cytosol)
   Genes: 1265675.3.4209.peg

5. Glutamate-5-semialdehyde dehydrogenase, reversible (G5SDr), EC 1.2.1.41
   L-Glutamate 5-phosphate + H+ + NADPH <-> L-Glutamate 5-semialdehyde + NADP+ + phosphate  (cytosol)
   Genes: SA48_RS25740

6. ornithine transacetylase (ORNTAC), EC 2.3.1.35
   N(2)-acetyl-L-ornithine + L-glutamate <-> N-acetyl-L-glutamate(2-) + Ornithine  (cytosol)
   Genes: 1265675.3.3935.peg

7. acetylglutamate kinase (ACGK), EC 2.7.2.8
   N-acetyl-L-glutamate(2-) + ATP -> N-acetyl-L-gamma-glutamyl phosphate(3-) + ADP  (cytosol)
   Genes: (SA48_RS24520 or WP_001068660.1) or (WP_001068660.1 or SA48_RS24520)

8. L-Arginine:glycine amidinotransferase (ARGAMDTR)
   4-Aminobutanoate + L-arginine <-> 4-Guanidinobutanoate + Ornithine  (cytosol)
   Genes: WP_000130175.1 or SA48_RS19695 or SA48_RS24550 or SA48_RS18660

9. 4-Guanidinobutanoate amidinohydrolase (4GBTAH)
   4-Guanidinobutanoate + H2O <-> 4-Aminobutanoate + Urea  (cytosol)
   Genes: WP_001180680.1 or SA48_RS17830

10. Adenosylmethionine Decarboxylase (ADMDC), EC 4.1.1.50
   S-Adenosyl-L-methionine + H+ -> S-Adenosylmethioninamine + CO2  (cytosol)
   Genes: SA48_RS24265

11. allophanate hydrolase (ALPHNH), EC 3.5.1.54
   Allophanate + H2O + 3 H+ -> 2 CO2 + 2 Ammonium  (cytosol)
   Genes: SA48_RS08090 and SA48_RS08085

12. amidase (AMID), EC 3.5.1.4
   4-Guanidinobutanamide + H2O -> 4-Guanidinobutanoate + Ammonium  (cytosol)
   Genes: SA48_RS25670

13. amidase (AMID2), EC 3.5.1.4
   H2O + 2-Phenylacetamide -> Ammonium + phenylacetate  (cytosol)
   Genes: SA48_RS25670

14. amidase (AMID4), EC 3.5.1.4
   Acetamide + H2O -> Acetate + Ammonium  (cytosol)
   Genes: SA48_RS25670

15. amidase (AMID5), EC 3.5.1.4
   Acrylamide + H2O -> acrylate + Ammonium  (cytosol)
   Genes: SA48_RS25670

16. Arginine deiminase (ARGDA), EC 3.5.3.6
   L-arginine + H2O -> L-citrulline + Ammonium  (cytosol)
   Genes: (WP_000410847.1 or SA48_RS26205) or (WP_000410847.1 or SA48_RS26205)

17. arginine decarboxylase (ARGDC), EC 4.1.1.19
   L-arginine + H+ -> agmatinium(2+) + CO2  (cytosol)
   Genes: SA48_RS13345 or SA48_RS11210 or (WP_001278580.1 or WP_000978690.1)

18. agmatinase (AGMT), EC 3.5.3.11
   agmatinium(2+) + H2O -> Putrescine + Urea  (cytosol)
   Genes: SA48_RS11165 or WP_000105550.1

19. Spermidine:putrescine 4-aminobutyltransferase (PSCNABT)
   Putrescine + Spermidine <-> trimethylenediaminium + Homospermidine  (cytosol)
   Genes: WP_000197213.1 or SA48_RS24600

20. Putrescine:putrescine 4-aminobutyltransferase (ammonia-forming) (PTRCABT)
   2 Putrescine <-> Homospermidine + Ammonium  (cytosol)
   Genes: SA48_RS24600 or WP_000197213.1

21. Putrescine Transaminase (PTRCTA), EC 2.6.1.29
   2-Oxoglutarate + Putrescine -> 4-Aminobutanal + L-glutamate  (cytosol)
   Genes: WP_000581214.1 or SA48_RS18365

22. Arginine racemase (ARGR)
   L-arginine <-> D-arginine  (cytosol)
   Genes: SA48_RS24865 or SA48_RS07795

23. Arginine succinyltransferase (AST), EC 2.3.1.109
   L-arginine + Succinyl-CoA -> CoA + H+ + N2-Succinyl-L-arginine  (cytosol)
   Genes: SA48_RS21115 or WP_001263885.1

24. Succinylarginine dihydrolase (SADH), EC 2.6.1.69
   2 H2O + 2 H+ + N2-Succinyl-L-arginine -> CO2 + 2 Ammonium + N2-Succinyl-L-ornithine  (cytosol)
   Genes: (WP_000123949.1 or SA48_RS21105) or (SA48_RS26205 or WP_000410847.1)

25. Succinylornithine transaminase (SOTA), EC 2.6.1.81
   2-Oxoglutarate + N2-Succinyl-L-ornithine -> L-glutamate + N2-Succinyl-L-glutamate 5-semialdehyde  (cytosol)
   Genes: SA48_RS21120

26. Succinylglutamic semialdehyde dehydrogenase (SGSAD), EC 1.2.1.71
   H2O + NAD+ + N2-Succinyl-L-glutamate 5-semialdehyde -> 2 H+ + NADH + N2-Succinyl-L-glutamate  (cytosol)
   Genes: SA48_RS21110

27. Succinylglutamate desuccinylase (SGDS), EC 3.5.1.96
   H2O + N2-Succinyl-L-glutamate -> L-glutamate + Succinate  (cytosol)
   Genes: (SA48_RS21100 or WP_000368450.1) or (WP_000368450.1 or SA48_RS21100)

28. Carbamate kinase (CBMKr), EC 2.7.2.2
   ATP + CO2 + Ammonium <-> ADP + Carbamoyl phosphate + 2 H+  (cytosol)
   Genes: SA48_RS09250 or WP_000428749.1 or SA48_RS26210 or WP_000855343.1

29. N-acetylornithine carbamoyltransferase (ACOCT), EC 2.1.3.9
   N(2)-acetyl-L-ornithine + Carbamoyl phosphate -> N-Acetyl-L-citrulline + phosphate  (cytosol)
   Genes: SA48_RS18665 or WP_000087326.1 or SA48_RS11155 or WP_000098645.1 or WP_000593034.1

30. Creatinine iminohydrolase (CRTNIH)
   creatinine + H2O + H+ <-> N-Methylhydantoin + Ammonium  (cytosol)
   Genes: SA48_RS16675 or WP_001176284.1

31. L-Erythro-4-Hydroxyglutamate:2-Oxoglutarate Aminotransferase (EHGLAT), EC 2.6.1.1
   2-Oxoglutarate + erythro-4-hydroxy-L-glutamate(1-) -> 4-hydroxy-2-oxoglutarate(2-) + L-glutamate  (cytosol)
   Genes: SA48_RS20635 or WP_000462653.1

32. 2-dehydro-3-deoxy-phosphogluconate aldolase (DDPGA), EC 4.1.2.14
   4-hydroxy-2-oxoglutarate(2-) <-> glyoxylate + Pyruvate  (cytosol)
   Genes: ((SA48_RS26305 or SA48_RS14030 or SA48_RS15895) and SA48_RS15895) or (SA48_RS14030 or SA48_RS26305 or SA48_RS15895)

33. gamma-glutamyl-gamma aminobutyric acid dehydrogenase (GGGABADr), EC 1.2.1.-
   gamma-glutamyl-gamma-butyraldehyde + H2O + NADP+ <-> gamma-glutamyl-gamma aminobutyric acid + 2 H+ + NADPH  (cytosol)
   Genes: SA48_RS15155 or WP_001289141.1 or WP_000799940.1

34. Gamma-glutamyl-gamma aminobutyric acid dehydrogenase, NAD (GGGABARr), EC 1.2.1.-
   gamma-glutamyl-gamma-butyraldehyde + H2O + NAD+ <-> gamma-glutamyl-gamma aminobutyric acid + 2 H+ + NADH  (cytosol)
   Genes: WP_001289141.1 or SA48_RS15155 or WP_000799940.1

35. S-Adenosyl-L-methionine:[myelin-basic-protein]-arginine N-omega methyltransferase (MBPAOMT)
   S-Adenosyl-L-methionine + [Myeline basic protein] L-arginine <-> S-Adenosyl-L-homocysteine + H+ + [Myeline basic protein] N(omega)-methyl-L-arginine  (cytosol)
   Genes: WP_000095952.1

36. methylthioadenosine nucleosidase (MTAN), EC 3.2.2.16
   5-Methylthioadenosine + H2O -> 5-Methylthio-D-ribose + Adenine  (cytosol)
   Genes: SA48_RS27280 and SA48_RS27280

37. L-ProlineNADP+ 5-oxidoreductase (P5CRyr), EC 1.5.1.2
   NADP+ + L-proline <-> 1-Pyrroline-5-carboxylate + 2 H+ + NADPH  (cytosol)
   Genes: SA48_RS08545 or WP_000412193.1

38. L-ProlineNAD+ 5-Oxidoreductase (PRO1x), EC 1.5.1.2, 1.5.99.8
   NAD+ + L-proline -> 1-Pyrroline-5-carboxylate + 2 H+ + NADH  (cytosol)
   Genes: SA48_RS08545 or WP_000412193.1

39. Proline Dehydrogenase (PROD2), EC 1.5.-.-, 1.5.99.8
   FAD + L-proline -> 1-Pyrroline-5-carboxylate + FADH2 + H+  (cytosol)
   Genes: SA48_RS28360 or SA48_RS20970

40. Proline dehydrogenase (trans-4-Hydroxy-L-proline) (PROD3), EC 1.5.99.8
   trans-4-hydroxy-L-proline + FAD <-> L-1-Pyrroline-3-hydroxy-5-carboxylate + FADH2 + H+  (cytosol)
   Genes: SA48_RS20970 or SA48_RS28360

41. Glutathionylspermidine amidase (GSPMDA), EC 3.5.1.78
   Glutathionylspermidine + H2O -> Reduced glutathione + Spermidine  (cytosol)
   Genes: SA48_RS11450

42. Glutathionylspermidine synthetase (GSPMDS), EC 6.3.1.8
   ATP + Reduced glutathione + Spermidine -> ADP + Glutathionylspermidine + H+ + phosphate  (cytosol)
   Genes: SA48_RS11450 or WP_000442833.1

43. Spermidine acetyltransferase (SPMDAT1), EC 2.3.1.57
   Acetyl-CoA + Spermidine -> N(1)-acetylspermidinium(2+) + CoA + H+  (cytosol)
   Genes: WP_000199997.1 or SA48_RS17730

44. Spermidine acetyltransferase (N8) (SPMDAT2), EC 2.3.1.57, 2.6.1.29
   Acetyl-CoA + Spermidine -> CoA + H+ + N(8)-acetylspermidinium(2+)  (cytosol)
   Genes: WP_000199997.1 or SA48_RS17730